Propanoate metabolism in Pseudonocardia benzenivorans CB1190
Subsystem of KBase model GCF_000196675.1, a genome-scale metabolic model of Pseudonocardia benzenivorans CB1190. It holds 7 reactions and 8 genes.
The model file names no subsystems; reactions are grouped by the subsystem or pathway that their identifiers have in BiGG, VMH, KEGG or MetaCyc, so a group may be only a fragment of its pathway.

reaction | equation | compartment | EC | gene rule | PMID
2-Methyl-3-oxopropanoate:NAD+ oxidoreductase (CoA-propanoylating) | NAD + CoA + 3-Oxo-2-methylpropanoate ⇌ NADH + CO2 + Propionyl-CoA | cytosol | 1.2.1.27 | PSED_RS18780 | -
Propanoate:CoA ligase (ADP-forming) | ATP + CoA + Propionate ⇌ ADP + Phosphate + Propionyl-CoA | cytosol | 6.2.1.13 | PSED_RS02055 and PSED_RS23930 and PSED_RS02845 and PSED_RS13600 | -
(2S,3R)-3-hydroxybutane-1,2,3-tricarboxylate pyruvate-lyase (succinate-forming) | Methylisocitrate ⇌ Pyruvate + Succinate | cytosol | 4.1.3.30 | PSED_RS23130 | -
ATP:propanoate adenylyltransferase | PPi + Propionyladenylate → ATP + Propionate | cytosol | 6.2.1.1, 6.2.1.17 | PSED_RS02055 and PSED_RS23930 and PSED_RS02845 and PSED_RS13600 | -
ATP:propanoate phosphotransferase | ATP + Propionate ⇌ ADP + Propionyl phosphate | cytosol | 2.7.2.1, 2.7.2.15 | PSED_RS24165 | -
Propionyladenylate:CoA propionyltransferase | CoA + Propionyladenylate → AMP + H+ + Propionyl-CoA | cytosol | 6.2.1.1, 6.2.1.17 | PSED_RS02055 and PSED_RS23930 and PSED_RS02845 and PSED_RS13600 | -
(2S,3R)-3-Hydroxybutane-1,2,3-tricarboxylate hydro-lyase | Methylisocitrate ⇌ H2O + cis-2-Methylaconitate | cytosol | 4.2.1.99 | PSED_RS16865 | -